AGORA2 Enterococcus faecalis V583: Starch and sucrose metabolism
Organism: Enterococcus faecalis V583
11 reactions and 12 genes.

- cellobiose + H2O → 2 D-glucose in the cytosol. 1,4-beta-D-Glucan glucohydrolase (EC 3.2.1.21), encoded by 6666666.59017.peg.1195 or 6666666.59017.peg.980 or 6666666.59017.peg.1545 or 6666666.59017.peg.1190.
- H2O + alpha-Methyl-D-glucoside ⇌ D-glucose + methanol in the cytosol. beta-glucosidase (methyl-alpha-D-glucoside) (EC 3.2.1.21), encoded by 6666666.59017.peg.1195 or 6666666.59017.peg.980 or 6666666.59017.peg.1545 or 6666666.59017.peg.1190.
- H2O + beta-Methylglucoside ⇌ D-glucose + methanol in the cytosol. beta-glucosidase (EC 3.2.1.21), encoded by 6666666.59017.peg.1195 or 6666666.59017.peg.980 or 6666666.59017.peg.1545 or 6666666.59017.peg.1190.
- Maltose + phosphate ⇌ beta D-Glucose 1-phosphate + D-glucose in the cytosol. Maltose phosphorylase (EC 2.4.1.8), encoded by 6666666.59017.peg.920.
- phosphate + Trehalose ⇌ beta D-Glucose 1-phosphate + D-glucose in the cytosol. alpha,alpha-Trehalose:orthophosphate beta-D-glucosyltransferase (EC 2.4.1.64), encoded by 6666666.59017.peg.920.
- H2O + Sucrose 6-phosphate → D-Fructose + D-Glucose 6-phosphate in the cytosol. beta-fructofuranosidase (EC 3.2.1.26), no gene assigned.
- phosphate + alpha,alpha-Trehalose 6-phosphate ⇌ D-Glucose 1-phosphate + D-Glucose 6-phosphate in the cytosol. trehalose 6-phosphate:phosphate b-D-glucosyltransferase (EC 2.4.1.216), encoded by 6666666.59017.peg.3008.
- H2O + Maltose → 2 D-glucose in the cytosol. Alpha-Glucosidase (EC 3.2.1.20), encoded by 6666666.59017.peg.1298 or 6666666.59017.peg.1752.
- H2O + Maltose 6-phosphate → D-Glucose 6-phosphate + D-glucose in the cytosol. maltose-6-phosphate hydrolase (EC 3.2.1.122), no gene assigned.
- Acetyl-CoA + Maltose ⇌ Acetyl-maltose + CoA in the cytosol. maltose O-acetyltransferase (EC 2.3.1.79), encoded by 6666666.59017.peg.2822 or 6666666.59017.peg.237 or 6666666.59017.peg.1024.
- H2O + alpha,alpha-Trehalose 6-phosphate → D-Glucose 6-phosphate + D-glucose in the cytosol. trehalose-6-phosphate hydrolase (EC 3.2.1.93), encoded by 6666666.59017.peg.1297.

Genes: 6666666.59017.peg.1195, 6666666.59017.peg.980, 6666666.59017.peg.1545, 6666666.59017.peg.1190, 6666666.59017.peg.1298, 6666666.59017.peg.1752, 6666666.59017.peg.2822, 6666666.59017.peg.237, 6666666.59017.peg.1024, 6666666.59017.peg.920, 6666666.59017.peg.1297, 6666666.59017.peg.3008